v4.1.2 (Halion1/dFBA-Y.lipo): Butanoate metabolism
Organism: Yarrowia lipolytica
9 reactions and 8 genes.

reaction | equation | compartment | EC | gene rule | PMID
y000016: 2-aceto-2-hydroxybutanoate synthase | 2-oxobutanoate + H+ + pyruvate -> (S)-2-acetyl-2-hydroxybutanoate + CO2 | mitochondrion | 2.2.1.6 | YALI0C00253g or (YALI0C09636g and YALI0C00253g) | 8972574
y000097: acetolactate synthase | H+ + 2 pyruvate -> 2-acetyllactic acid + CO2 | mitochondrion | 2.2.1.6 | YALI0C00253g or (YALI0C09636g and YALI0C00253g) | 8972574
y000103: acetyl-CoA C-acetyltransferase | 2 acetyl-CoA -> acetoacetyl-CoA + CoA | cytoplasm | 2.3.1.9 | YALI0B08536g or YALI0E11099g | -
y000559: hydroxymethylglutaryl CoA synthase | acetoacetyl-CoA + acetyl-CoA + H2O -> 3-hydroxy-3-methylglutaryl-CoA + CoA + H+ | cytoplasm | 2.3.3.10 | YALI0F30481g | -
y000104: acetyl-CoA C-acetyltransferase | 2 acetyl-CoA -> acetoacetyl-CoA + CoA | mitochondrion | 2.3.1.9 | YALI0B08536g or YALI0E11099g | -
y000560: hydroxymethylglutaryl CoA synthase | acetoacetyl-CoA + acetyl-CoA + H2O -> 3-hydroxy-3-methylglutaryl-CoA + CoA + H+ | mitochondrion | 2.3.3.10 | YALI0F30481g | -
y000068: 4-aminobutyrate transaminase | 2-oxoglutarate + gamma-aminobutyrate -> L-glutamate + succinic semialdehyde | cytoplasm | 2.6.1.19 | YALI0E18238g | 10590462
y000469: glutamate decarboxylase | H+ + L-glutamate -> CO2 + gamma-aminobutyrate | cytoplasm | 4.1.1.15 | YALI0F08415g | 11031268
y001023: succinate-semialdehyde dehydrogenase (NADP) | H2O + NADP(+) + succinic semialdehyde -> 2 H+ + NADPH + succinate | cytoplasm | 1.2.1.16 | YALI0F26191g | 11031268